One subsystem of AGORA2 Acinetobacter baumannii AB 2007 16 27 01, a genome-scale metabolic model of Acinetobacter baumannii AB 2007 16 27 01, version 2.01: 9 reactions and 17 genes.

1. Carbamoyl-Phosphate Synthase (Glutamine-Hydrolysing), EC 6.3.5.5
   2 ATP + L-glutamine + Water + Bicarbonate => 2 ADP + Carbamoyl phosphate + L-glutamate + 2 proton + hydrogenphosphate  (cytosol)
   Genes: 1221254.3.2842_1.peg or 1221254.3.2843_4.peg

2. aspartate carbamoyltransferase, EC 2.1.3.2
   L-aspartate + Carbamoyl phosphate => N-Carbamoyl-L-aspartate + proton + hydrogenphosphate  (cytosol)
   Genes: 1221254.3.459_5.peg

3. Dihydroorotase, EC 3.5.2.3
   (S)-dihydroorotate + Water <=> N-Carbamoyl-L-aspartate + proton  (cytosol)
   Genes: 1221254.3.208_6.peg or 1221254.3.460_6.peg

4. CTP Synthase (Glutamine), EC 6.3.4.2
   ATP + L-glutamine + Water + UTP => ADP + CTP + L-glutamate + 2 proton + hydrogenphosphate  (cytosol)
   Genes: 1221254.3.1683_19.peg

5. dihydoorotic acid dehydrogenase (quinone8), EC 1.3.5.2
   (S)-dihydroorotate + Ubiquinone-8 => Orotate + Ubiquinol-8  (cytosol)
   Genes: 1221254.3.3681_7.peg

6. Orotidine-5-phosphate pyrophosphate phosphoribosyltransferase, EC 2.4.2.10
   Orotate + 5-Phospho-alpha-D-ribose 1-diphosphate => Orotidine 5-phosphate + Diphosphate  (cytosol)
   Genes: 1221254.3.3345_13.peg

7. Orotidine-5-Phosphate Decarboxylase, EC 4.1.1.23
   proton + Orotidine 5-phosphate => Carbon dioxide + UMP  (cytosol)
   Genes: 1221254.3.240_14.peg

8. dihydroorotic acid (menaquinone-8), EC 1.3.5.2
   (S)-dihydroorotate + Menaquinone 8 => Menaquinol 8 + Orotate  (cytosol)
   Genes: 1221254.3.3681_7.peg

9. yUMP synthetase, EC 4.2.1.70
   alpha-D-Ribose 5-phosphate + uracil <=> Water + Pseudouridine 5-phosphate  (cytosol)
   Genes: ((B750_RS0115520 or B750_RS0113840) and B750_RS0116215) or (B750_RS0113945 and unknown gene and B750_RS0112120 and (B750_RS0104820 or B750_RS0115605) and B750_RS0112260 and unknown gene)

Genes: 1221254.3.459_5.peg, 1221254.3.2842_1.peg, 1221254.3.2843_4.peg, 1221254.3.1683_19.peg, 1221254.3.3681_7.peg, 1221254.3.208_6.peg, 1221254.3.460_6.peg, 1221254.3.240_14.peg, 1221254.3.3345_13.peg, B750_RS0115520, B750_RS0113840, B750_RS0116215, B750_RS0113945, B750_RS0112120, B750_RS0104820, B750_RS0115605, B750_RS0112260

Subsystem: Pyrimidine synthesis